Threonine and Lysine Metabolism in Lactobacillus acidophilus
Subsystem of Lactobacillus acidophilus (jmcamza/biotech-strains-gems), a genome-scale metabolic model of Lactobacillus acidophilus. It holds 13 reactions and 12 genes.
The model file names no subsystems; reactions are grouped by the subsystem or pathway that their identifiers have in BiGG, VMH, KEGG or MetaCyc, so a group may be only a fragment of its pathway.

1. Aspartate kinase (ASPK), EC 2.7.2.4
   L-Aspartate + ATP <=> 4-Phospho-L-aspartate + ADP  (cytosol)
   Genes: SO785_RS04415 [WP_003546873_1] or SO785_RS02735 [WP_003547730_1]

2. Aspartate-semialdehyde dehydrogenase (ASAD), EC 1.2.1.11
   L-Aspartate 4-semialdehyde + Nicotinamide adenine dinucleotide phosphate + Phosphate <=> 4-Phospho-L-aspartate + H+ + Nicotinamide adenine dinucleotide phosphate - reduced  (cytosol)
   Genes: WP_011254270.1

3. L-allo-threonine dehydrogenase (ATHRDHr), EC 1.1.1.381
   L-Allo-threonine + Nicotinamide adenine dinucleotide phosphate <=> L-2-Amino-3-oxobutanoate + H+ + Nicotinamide adenine dinucleotide phosphate - reduced  (cytosol)
   Genes: SO785_RS03955 [WP_003547056_1]

4. Homoserine dehydrogenase (NADPH) (HSDy), EC 1.1.1.3
   L-Homoserine + Nicotinamide adenine dinucleotide phosphate <=> L-Aspartate 4-semialdehyde + H+ + Nicotinamide adenine dinucleotide phosphate - reduced  (cytosol)
   Genes: SO785_RS02745 [WP_003547725_1]

5. Dihydrodipicolinate synthase (DHDPS)
   L-Aspartate 4-semialdehyde + Pyruvate => 2,3-Dihydrodipicolinate + H+ + 2 H2O  (cytosol)
   Genes: dapA [WP_003546883_1]

6. Dihydrodipicolinate reductase (NADPH) (DHDPRy), EC 1.3.1.26
   2,3-Dihydrodipicolinate + H+ + Nicotinamide adenine dinucleotide phosphate - reduced => Nicotinamide adenine dinucleotide phosphate + 2,3,4,5-Tetrahydrodipicolinate  (cytosol)
   Genes: WP_011254269.1

7. Tetrahydrodipicolinate succinylase (THDPS), EC 2.3.1.117
   H2O + Succinyl-CoA + 2,3,4,5-Tetrahydrodipicolinate => Coenzyme A + N-Succinyl-2-L-amino-6-oxoheptanedioate  (cytosol)

8. Succinyldiaminopimelate transaminase (SDPTA), EC 2.6.1.17
   2-Oxoglutarate + N-Succinyl-LL-2,6-diaminoheptanedioate <=> L-Glutamate + N-Succinyl-2-L-amino-6-oxoheptanedioate  (cytosol)

9. Homoserine kinase (HSK), EC 2.7.1.39
   ATP + L-Homoserine => ADP + H+ + O-Phospho-L-homoserine  (cytosol)
   Genes: thrB [WP_003547723_1]

10. Threonine synthase (THRS), EC 4.2.3.1
   H2O + O-Phospho-L-homoserine => Phosphate + L-Threonine  (cytosol)
   Genes: thrC [WP_003547727_1]

11. Succinyl-diaminopimelate desuccinylase (SDPDS), EC 3.5.1.18
   H2O + N-Succinyl-LL-2,6-diaminoheptanedioate => LL-2,6-Diaminoheptanedioate + Succinate  (cytosol)
   Genes: pepV [WP_003547162_1]

12. Diaminopimelate epimerase (DAPE), EC 5.1.1.7
   LL-2,6-Diaminoheptanedioate <=> Meso-2,6-Diaminoheptanedioate  (cytosol)
   Genes: dapF [WP_003546870_1]

13. Diaminopimelate decarboxylase (DAPDC), EC 4.1.1.20
   Meso-2,6-Diaminoheptanedioate + H+ => CO2 + L-Lysine  (cytosol)
   Genes: lysA [WP_011254268_1]

Genes: WP_011254270.1, SO785_RS04415, SO785_RS02735, SO785_RS03955, lysA, dapF, WP_011254269.1, dapA, SO785_RS02745, thrB, pepV, thrC